One subsystem of Path2Models BMID000000142353, a genome-scale metabolic model of Staphylococcus aureus (strain MRSA ST398 / isolate S0385): 5 reactions and 8 genes.
The model assigns no subsystems; reactions are grouped by the KEGG pathway of their KEGG reaction, so a group may be only a fragment of its pathway. Arrows are two-way because the pipeline did not curate directions.

1. L-Alanine:NAD+ oxidoreductase (deaminating), EC 1.4.1.1
   H2O + L-alanine zwitterion + NAD(+) <=> H(+) + NADH(2-) + NH4(+) + pyruvate  (intracellular)
   Genes: SAPIG1438 or SAPIG1762

2. L-glutamate:NAD+ oxidoreductase (deaminating), EC 1.4.1.2, 1.4.1.3, 1.4.1.4
   H2O + NAD(+) + L-glutamate <=> H(+) + NADH(2-) + NH4(+) + 2-oxoglutarate  (intracellular)
   Genes: SAPIG0941 or SAPIG0537 or SAPIG0538

3. acetyl-CoA:phosphate acetyltransferase, EC 2.3.1.8
   CoA + acetyl phosphate(2-) <=> acetyl-CoA(4-) + phosphate  (intracellular)
   Genes: SAPIG0662

4. (5-L-glutamyl)-peptide:taurine 5-glutamyltransferase, EC 2.3.2.2
   taurine + (5-L-Glutamyl)-peptide <=> a peptide + 5-Glutamyl-taurine  (intracellular)
   Genes: SAPIG0219

5. ATP:acetate phosphotransferase, EC 2.7.2.1, 2.7.2.15
   acetyl phosphate(2-) + ADP <=> acetate + ATP  (intracellular)
   Genes: SAPIG1764

Genes: SAPIG1438, SAPIG1762, SAPIG0941, SAPIG0537, SAPIG0538, SAPIG0662, SAPIG0219, SAPIG1764

Subsystem: Taurine and hypotaurine metabolism